Organism: Rattus norvegicus
Category: Metabolite Pathway / Metabolic

Description
Phosphatidylethanolamines (PE) are a class of phospholipids that incorporate a phosphoric acid headgroup into a diacylglycerol backbone. They are the second most abundant phospholipid in eukaryotic cell membranes, and contrary to phosphatidylcholine, it is concentrated with phosphatidylserine in the cell membrane's inner leaflet. In the visualization, all enzymes that are dark green in colour are membrane-localized. The first pathway synthesizes phosphatidylethanolamine from ethanolamine via the Kennedy pathway. First, the cytosol-localized enzyme choline/ethanolamine kinase catalyzes the conversion of choline into phosphocholine. Second, choline-phosphate cytidylyltransferase, localized to the endoplasmic reticulum membrane, catalyzes the conversion of phosphocholine to CDP-choline. Last, choline/ethanolaminephosphotransferase catalyzes phosphatidylcholine biosynthesis from CDP-choline. It requires either magnesium or manganese ions as cofactors. Phosphatidylethanolamine is also synthesized from phosphatidylserine at the mitochondrial inner membrane by phosphatidylserine decarboxylase. Phosphatidylserine, itself, is synthesized using a base-exchange reaction with phosphatidylcholine. This reaction is catalyzed by phosphatidylserine synthase which is located in the endoplasmic reticulum membrane.

Steps
1. L-Serine + PC(18:3(9Z,12Z,15Z)/22:6(4Z,7Z,10Z,13Z,16Z,19Z)) => PS(18:3(9Z,12Z,15Z)/22:6(4Z,7Z,10Z,13Z,16Z,19Z)) + Choline; catalysed by Phosphatidylserine synthase 1 (Ptdss1); EC 2.7.8.-
2. Transport: PS(18:3(9Z,12Z,15Z)/22:6(4Z,7Z,10Z,13Z,16Z,19Z)) [Endoplasmic Reticulum Membrane] => PS(18:3(9Z,12Z,15Z)/22:6(4Z,7Z,10Z,13Z,16Z,19Z)) [Mitochondrial Inner Membrane]
3. PS(18:3(9Z,12Z,15Z)/22:6(4Z,7Z,10Z,13Z,16Z,19Z)) => PE(18:3(9Z,12Z,15Z)/22:6(4Z,7Z,10Z,13Z,16Z,19Z)) + Carbon dioxide; catalysed by Phosphatidylserine decarboxylase proenzyme, mitochondrial (Pisd)
4. Transport: PE(18:3(9Z,12Z,15Z)/22:6(4Z,7Z,10Z,13Z,16Z,19Z)) [Endoplasmic Reticulum Membrane] => PE(18:3(9Z,12Z,15Z)/22:6(4Z,7Z,10Z,13Z,16Z,19Z)) [Mitochondrial Inner Membrane]
5. Ethanolamine + Adenosine triphosphate => Adenosine diphosphate + Hydrogen Ion + O-Phosphoethanolamine; catalysed by Choline/ethanolamine kinase (Chka); EC 2.7.1.82
6. Cytidine triphosphate + O-Phosphoethanolamine => CDP-Ethanolamine + Pyrophosphate; catalysed by Ethanolamine-phosphate cytidylyltransferase (Pcyt2); EC 2.7.7.14
7. CDP-Ethanolamine + DG(18:3(9Z,12Z,15Z)/22:6(4Z,7Z,10Z,13Z,16Z,19Z)/0:0) => Cytidine monophosphate + PE(18:3(9Z,12Z,15Z)/22:6(4Z,7Z,10Z,13Z,16Z,19Z)); catalysed by Cholinephosphotransferase 1 (Chpt1)

Linked pathways
Phosphatidylcholine Biosynthesis via PC(18:3(9Z,12Z,15Z)/22:6(4Z,7Z,10Z,13Z,16Z,19Z))

Proteins
Phosphatidylserine decarboxylase proenzyme, mitochondrial (Pisd, D3ZAW2); Phosphatidylserine synthase 1 (Ptdss1, Q5PQL5); Ethanolamine-phosphate cytidylyltransferase (Pcyt2, O88637); Choline kinase alpha (Chka, Q01134); Cholinephosphotransferase 1 (Chpt1, Q66H21)

Metabolites
Adenosine diphosphate; Adenosine triphosphate; CDP-Ethanolamine; Carbon dioxide; Choline; Cytidine monophosphate; Cytidine triphosphate; DG(18:3(9Z,12Z,15Z)/22:6(4Z,7Z,10Z,13Z,16Z,19Z)/0:0); Ethanolamine; Hydrogen Ion; L-Serine; O-Phosphoethanolamine; PC(18:3(9Z,12Z,15Z)/22:6(4Z,7Z,10Z,13Z,16Z,19Z)); PE(18:3(9Z,12Z,15Z)/22:6(4Z,7Z,10Z,13Z,16Z,19Z)); PS(18:3(9Z,12Z,15Z)/22:6(4Z,7Z,10Z,13Z,16Z,19Z)); Pyrophosphate

References
PMID 15057822, PMID 15632090, PMID 22673903, PMID 15489334, PMID 6862014, PMID 2618245

Pathway: Phosphatidylethanolamine Biosynthesis PE(18:3(9Z,12Z,15Z)/22:6(4Z,7Z,10Z,13Z,16Z,19Z)) (SMP0087741, PW088760)